# Valine, leucine and isoleucine biosynthesis - Pseudomonas sp. Stari2
KEGG pathway psdt00290
Organism: Pseudomonas sp. Stari2 (Prokaryotes > Bacteria > other Gammaproteobacteria > Pseudomonas)
Derived from the reference map by orthology, which does not show that the pathway is active here.
Only part of this genome's gene assignments is listed here.
Class: Metabolism > Amino acid metabolism

## Valine/isoleucine biosynthesis, pyruvate => valine / 2-oxobutanoate => isoleucine (module M00019, complete in this genome)
Step 1: Pyruvate => (S)-2-Acetolactate. (S)-2-Acetolactate + CO2 <=> 2 Pyruvate (R00226, EC 2.2.1.6). Catalysed by acetolactate synthase I/II/III large subunit: NH234_23575, NH234_25285; acetolactate synthase I/III small subunit: ilvN (NH234_25280).
Step 2: (S)-2-Acetolactate <=> 3-Hydroxy-3-methyl-2-oxobutanoic acid (R05071, EC 1.1.1.86). Catalysed by ketol-acid reductoisomerase: ilvC (NH234_25275).
Step 3: 3-Hydroxy-3-methyl-2-oxobutanoic acid <=> (R)-2,3-Dihydroxy-3-methylbutanoate. (R)-2,3-Dihydroxy-3-methylbutanoate + NADP+ <=> 3-Hydroxy-3-methyl-2-oxobutanoic acid + NADPH + H+ (R04440, EC 1.1.1.86). Catalysed by ketol-acid reductoisomerase: ilvC.
Alternative to steps 2-3: (S)-2-Acetolactate => (R)-2,3-Dihydroxy-3-methylbutanoate. (R)-2,3-Dihydroxy-3-methylbutanoate + NADP+ <=> (S)-2-Acetolactate + NADPH + H+ (R04439, EC 1.1.1.86). Catalysed by ketol-acid reductoisomerase: ilvC.
Step 4: (R)-2,3-Dihydroxy-3-methylbutanoate => 3-Methyl-2-oxobutanoic acid. (R)-2,3-Dihydroxy-3-methylbutanoate <=> 3-Methyl-2-oxobutanoic acid + H2O (R04441, EC 4.2.1.9). Catalysed by dihydroxy-acid dehydratase: ilvD (NH234_28195).
Step 5: 3-Methyl-2-oxobutanoic acid => L-Valine. L-Valine + 2-Oxoglutarate <=> 3-Methyl-2-oxobutanoic acid + L-Glutamate (R01214, EC 2.6.1.42). Catalysed by branched-chain amino acid aminotransferase: NH234_18600.
Step 6: New starting compound: 2-Oxobutanoate => (S)-2-Aceto-2-hydroxybutanoate. Pyruvate + 2-Oxobutanoate <=> (S)-2-Aceto-2-hydroxybutanoate + CO2 (R08648, EC 2.2.1.6). Catalysed by acetolactate synthase I/II/III large subunit: NH234_23575, NH234_25285; acetolactate synthase I/III small subunit: ilvN.
Step 7: (S)-2-Aceto-2-hydroxybutanoate <=> (R)-3-Hydroxy-3-methyl-2-oxopentanoate (R05069, EC 1.1.1.86). Catalysed by ketol-acid reductoisomerase: ilvC.
Step 8: (R)-3-Hydroxy-3-methyl-2-oxopentanoate <=> (R)-2,3-Dihydroxy-3-methylpentanoate. (R)-2,3-Dihydroxy-3-methylpentanoate + NADP+ <=> (R)-3-Hydroxy-3-methyl-2-oxopentanoate + NADPH + H+ (R05068, EC 1.1.1.86). Catalysed by ketol-acid reductoisomerase: ilvC.
Step 9: (R)-2,3-Dihydroxy-3-methylpentanoate => (S)-3-Methyl-2-oxopentanoic acid. (R)-2,3-Dihydroxy-3-methylpentanoate <=> (S)-3-Methyl-2-oxopentanoic acid + H2O (R05070, EC 4.2.1.9). Catalysed by dihydroxy-acid dehydratase: ilvD.
Step 10: (S)-3-Methyl-2-oxopentanoic acid => L-Isoleucine. L-Isoleucine + 2-Oxoglutarate <=> (S)-3-Methyl-2-oxopentanoic acid + L-Glutamate (R02199, EC 2.6.1.42). Catalysed by branched-chain amino acid aminotransferase: NH234_18600.

## Leucine biosynthesis, 2-oxoisovalerate => 2-oxoisocaproate (module M00432, complete in this genome)
Step 1: 3-Methyl-2-oxobutanoic acid + Acetyl-CoA => alpha-Isopropylmalate. alpha-Isopropylmalate + CoA <=> Acetyl-CoA + 3-Methyl-2-oxobutanoic acid + H2O (R01213, EC 2.3.3.13). Catalysed by 2-isopropylmalate synthase: leuA (NH234_24235).
Step 2: alpha-Isopropylmalate <=> (2R,3S)-3-Isopropylmalate. alpha-Isopropylmalate <=> 2-Isopropylmaleate + H2O (R03968, EC 4.2.1.33). Catalysed by 3-isopropylmalate/(R)-2-methylmalate dehydratase large subunit: leuC (NH234_10795); 3-isopropylmalate/(R)-2-methylmalate dehydratase small subunit: leuD (NH234_10800), leuD (NH234_13490). Then: (2R,3S)-3-Isopropylmalate <=> 2-Isopropylmaleate + H2O (R04001, EC 4.2.1.33). Catalysed by 3-isopropylmalate/(R)-2-methylmalate dehydratase large subunit: leuC; 3-isopropylmalate/(R)-2-methylmalate dehydratase small subunit: leuD.
Step 3: (2R,3S)-3-Isopropylmalate => 4-Methyl-2-oxopentanoate. (2R,3S)-3-Isopropylmalate + NAD+ <=> (2S)-2-Isopropyl-3-oxosuccinate + NADH + H+ (R04426, EC 1.1.1.85). Catalysed by 3-isopropylmalate dehydrogenase: leuB (NH234_10810). Then: 4-Methyl-2-oxopentanoate + CO2 <=> (2S)-2-Isopropyl-3-oxosuccinate (R01652). Non-enzymatic.

## Isoleucine biosynthesis, pyruvate => 2-oxobutanoate (module M00535, partly present)
Step 1: Pyruvate => (R)-2-Methylmalate. Reaction R07399.
Step 2: (R)-2-Methylmalate => 2-Methylmaleate. (R)-2-Methylmalate <=> 2-Methylmaleate + H2O (R03896, EC 4.2.1.35). Catalysed by 3-isopropylmalate/(R)-2-methylmalate dehydratase large subunit: leuC; 3-isopropylmalate/(R)-2-methylmalate dehydratase small subunit: leuD.
Step 3: 2-Methylmaleate => D-erythro-3-Methylmalate. 2-Methylmaleate + H2O <=> D-erythro-3-Methylmalate (R03898, EC 4.2.1.35). Catalysed by 3-isopropylmalate/(R)-2-methylmalate dehydratase large subunit: leuC; 3-isopropylmalate/(R)-2-methylmalate dehydratase small subunit: leuD.
Step 4: D-erythro-3-Methylmalate => 2-Oxobutanoate. 2-Oxobutanoate + CO2 + NADH + H+ <=> D-erythro-3-Methylmalate + NAD+ (R00994, EC 1.1.1.85). Catalysed by 3-isopropylmalate dehydrogenase: leuB.

## Further reactions
L-Threonine => 2-Oxobutanoate. L-Threonine <=> 2-Oxobutanoate + Ammonia (R00996, EC 4.3.1.19). Catalysed by threonine dehydratase: NH234_12850, ilvA (NH234_28310); L-serine/L-threonine ammonia-lyase: NH234_18780.
3-Methyl-2-oxobutanoic acid <=> L-Valine. L-Valine + Pyruvate <=> 3-Methyl-2-oxobutanoic acid + L-Alanine (R01215, EC 2.6.1.66). Catalysed by alanine-synthesizing transaminase: NH234_21145.
L-Leucine <=> 4-Methyl-2-oxopentanoate. L-Leucine + 2-Oxoglutarate <=> 4-Methyl-2-oxopentanoate + L-Glutamate (R01090, EC 2.6.1.42). Catalysed by branched-chain amino acid aminotransferase: NH234_18600.

## Modules complete in this genome
Valine/isoleucine biosynthesis, pyruvate => valine / 2-oxobutanoate => isoleucine (M00019)
Isoleucine biosynthesis, threonine => 2-oxobutanoate => isoleucine (M00570)
Leucine biosynthesis, 2-oxoisovalerate => 2-oxoisocaproate (M00432)
